Biotin metabolism in Francisella tularensis subsp. tularensis WY96-3418
Subsystem of 418136.12 (emmamglass/PATHGENN), a genome-scale metabolic model of Francisella tularensis subsp. tularensis WY96-3418. It holds 7 reactions and 10 genes.
The model file names no subsystems; reactions are grouped by the subsystem or pathway that their identifiers have in BiGG, VMH, KEGG or MetaCyc, so a group may be only a fragment of its pathway.
The model names genes by KEGG entries, such as ftw:FTW_0830. These are probably homologs, not this organism's own genes.

reaction | equation | compartment | EC | gene rule | PMID
6-Carboxyhexanoyl-Coa:L-Alanine C-Carboxyhexanoyltransferase (Decarboxylating) | Pimeloyl-CoA + L-Alanine + H+ ⇌ 8-Amino-7-oxononanoate + CoA + CO2 | cytosol | 2.3.1.47 | ftw:FTW_0830 or ptt:VY86_14285 | -
7,8-diaminonanoate transaminase | S-Adenosyl-L-methionine + 8-Amino-7-oxononanoate ⇌ S-Adenosyl-4-methylthio-2-oxobutanoate + 7-8-Diaminononanoate | cytosol | 2.6.1.62 | ftw:FTW_0832 | -
7,8-Diaminononanoate:carbon-dioxide cyclo-ligase | 7-8-Diaminononanoate + ATP + CO2 → Dethiobiotin + ADP + Phosphate + 3 H+ | cytosol | 6.3.3.3 | sgl:SG1466 or ftu:FTT_0934c | -
Biotin:CoA ligase (AMP-forming) | BIOT + ATP → Biotinyl-5-AMP + PPi | cytosol | 6.2.1.11, 6.3.4.10, 6.3.4.11 | ftu:FTT_0477c or ftw:FTW_0828 | -
Biotinyl-5'-AMP:apo-[carboxylase] ligase (AMP-forming) | Apo-[carboxylase] + Biotinyl-5-AMP ⇌ AMP + 2 H+ + Holo-[carboxylase] | cytosol | 6.3.4.10, 6.3.4.11, 6.3.4.15 | ftu:FTT_0477c or ftw:FTW_0828 | -
S-Adenosyl-L-Methionine:Malonyl-Coa O-Methyltransferase | S-Adenosyl-L-methionine + Malonyl-CoA ⇌ Malonyl-CoA methyl ester + S-Adenosyl-homocysteine | cytosol | 2.1.1.197 | fts:F92_02220 or ftw:FTW_0829 | -
Pimelyl-[Acyl-Carrier Protein] Methyl Ester Hydrolase | O-[S-(6-methoxycarbonylhexanoyl)pantetheine-4'-phosphoryl]-L-serine(1-) residue + H2O ⇌ 7-Hydroxy-7-oxoheptanoyl-[acyl-carrier protein] + Methanol | cytosol | 3.1.1.85 | ftu:FTT_0941c | -